1134687.230 (emmamglass/ProbioticsAndWomensHealth): Starch and sucrose metabolism
Organism: Klebsiella michiganensis
21 reactions and 60 genes.
The model file names no subsystems; reactions are grouped by the subsystem or pathway that their identifiers have in BiGG, VMH, KEGG or MetaCyc, so a group may be only a fragment of its pathway.
Gene identifiers with a prefix, such as kox:KOX_21915, appear to be sequence matches in KEGG and can belong to other species.

reaction | equation | compartment | EC | gene rule | PMID
Protein-N(pai)-phosphohistidine:sugar N(pai)-phosphotransferase | Maltose + Protein N-pros-phosphohistidine ⇌ maltose-6-phosphate + Protein histidine | cytosol | 2.7.1.69 | kox:KOX_21915 or sty:STY2670 or koc:AB185_17150 or koc:AB185_07780 or koe:A225_5770 | -
Maltose-6'-phosphate 6-phosphoglucohydrolase | H2O + maltose-6-phosphate ⇌ ALPHA-D-GLUCOSE + 6-O-phosphonato-alpha-D-glucopyranose | cytosol | 3.2.1.122 | koe:A225_3806 or kox:KOX_06480 | -
Alpha,Alpha-Trehalose-6-Phosphate Phosphoglucohydrolase | Trehalose 6-phosphate + H2O ⇌ ALPHA-D-GLUCOSE + 6-O-phosphonato-alpha-D-glucopyranose | cytosol | 3.2.1.122 | kll:BJF97_03650 or koe:A225_3806 or kox:KOX_06480 | -
R06088 | Sucrose + H2O ⇌ ALPHA-D-GLUCOSE + FRUCTOSE | cytosol | 3.2.1.20, 3.2.1.26, 3.2.1.48 | koe:A225_4820 or koc:AB185_19625 or sna:Snas_3307 or koc:AB185_28500 or koc:AB185_28735 or kll:BJF97_09605 or kpj:N559_3834 or koc:AB185_06650 or kox:KOX_12475 or anm:GFC28_1849 | -
maltose glucohydrolase | H2O + Maltose ⇌ 2 ALPHA-D-GLUCOSE | cytosol | 3.2.1.20 | koc:AB185_19625 or sna:Snas_3307 or kll:BJF97_09605 or kox:KOX_12475 or anm:GFC28_1849 | -
Hexokinase | FRUCTOSE + ATP ⇌ ADP + H+ + 6-O-phosphonato-beta-D-fructofuranose | cytosol | 2.7.1.1, 2.7.1.4 | kom:HR38_04605 or koc:AB185_28720 or kox:KOX_12435 or koc:AB185_20945 or koc:AB185_13170 or vta:A2033 | -
Udpglucose:D-Glucose-6-Phosphate 1-Alpha-D-Glucosyltransferase, Nucleus | UDP-glucose + 6-O-phosphonato-alpha-D-glucopyranose ⇌ UDP + Trehalose 6-phosphate | cytosol | 2.4.1.15 | kox:KOX_24010 | -
R06228 | H2O + Trehalose 6-phosphate ⇌ Phosphate + TRHL | cytosol | 3.1.3.12 | kox:KOX_24015 | -
Alpha,Alpha-Trehalase (Vacuolar) | TRHL + H2O ⇌ 2 D-Glucose | cytosol | 3.2.1.28 | kox:KOX_23470 or kox:KOX_05310 or lss:NCTC12082_01282 | -
D-Glucoside glucohydrolase | D-Glucoside + H2O ⇌ ROH + D-Glucose | cytosol | 3.2.1.21 | lxy:O159_27230 or koc:AB185_18390 or edl:AAZ33_15250 or kox:KOX_25615 or mfol:DXT68_14260 or noa:BKM31_32915 or now:GBF35_11770 or koe:A225_2530 | -
rxn11965 | TRHL + Protein N-pros-phosphohistidine ⇌ Trehalose 6-phosphate + Protein histidine | cytosol | 2.7.1.69 | sty:STY2670 or kox:KOX_09260 | -
R06212 | Sucrose + Protein N-pros-phosphohistidine ⇌ 6-Phosphosucrose + Protein histidine | cytosol | 2.7.1.69 | koe:A225_1489 or ceu:A7L45_02215 or cls:CXIVA_15100 or koc:AB185_19620 | -
Beta-Fructofuranosidase | 6-Phosphosucrose + H2O ⇌ D-glucose-6-phosphate + D-Fructose | cytosol | 3.2.1.26 | koe:A225_4820 or koc:AB185_28500 or koc:AB185_28735 or kpj:N559_3834 or koc:AB185_06650 | -
Sucrose-Phosphatase | H2O + 6-Phosphosucrose → Phosphate + Sucrose | cytosol | 3.1.3.24 | nwr:E3U44_09995 | -
Maltose alpha-D-glucosylmutase | Maltose ⇌ TRHL | cytosol | 5.4.99.16 | koc:AB185_19655 | -
UDP glucuronic epimerase | UDPglucuronate ⇌ UDPgalacturonate | cytosol | 5.1.3.6 | kpnu:LI86_08610 or deo:CAY53_10930 or rbar:AWN76_015390 or sgd:ELQ87_04890 or kok:KONIH1_19435 | -
1,4-alpha-D-Glucan:orthophosphate alpha-D-glucosyltransferase | Amylose + Glucose-1-phosphate ⇌ Starch + Phosphate | cytosol | 2.4.1.1 | koc:AB185_09035 or koe:A225_0973 or kom:HR38_03245 or cell:CBR65_18425 or koc:AB185_09085 or kox:KOX_04715 | -
beta-D-Glucose 1-phosphate 1,6-phosphomutase | beta-D-Glucose 1-phosphate ⇌ beta-D-Glucose 6-phosphate | cytosol | 5.4.2.6 | yee:YE5303_39001 or rbp:B6259_02045 or hyd:PK28_10660 | -
Cellobiose Glucohydrolase | CELB + H2O ⇌ 2 beta-D-Glucose | cytosol | 3.2.1.21 | lxy:O159_27230 or koc:AB185_18390 or edl:AAZ33_15250 or kox:KOX_25615 or mfol:DXT68_14260 or noa:BKM31_32915 or now:GBF35_11770 or koe:A225_2530 | -
Cellobiose:Phosphate Alpha-D-Glucosyltransferase | Glucose-1-phosphate + beta-D-Glucose → beta-Cellobiose + Phosphate | cytosol | 2.4.1.20 | aprs:BI364_09025 | -
Adenosine Diphosphate Glucose Pyrophosphorylase | ATP + Glucose-1-phosphate → ADPglucose + PPi | cytosol | 2.7.7.27 | kox:KOX_04725 | -